D-Glutamine and D-glutamate metabolism in Blautia hydrogenotrophica (metagenomic species pangenome msp_0112)
Subsystem of Gut microbiome atlas model msp_0112, a genome-scale metabolic model of Blautia hydrogenotrophica (metagenomic species pangenome msp_0112). It holds 3 reactions.
The model file names no subsystems; reactions are grouped by the subsystem or pathway that their identifiers have in BiGG, VMH, KEGG or MetaCyc, so a group may be only a fragment of its pathway.

reaction | equation | compartment | EC | gene rule | PMID
rxn00193: L-Glutamate racemase | L-Glutamate ⇌ D-Glutamate | cytosol | 5.1.1.3 | - | -
rxn02008: UDP-N-acetylmuramoyl-L-alanine:D-glutamate ligase(ADP-forming) | ATP + D-Glutamate + UDP-N-acetylmuramoyl-L-alanine → ADP + Phosphate + H+ + UDP-N-acetylmuramoyl-L-alanyl-D-glutamate | cytosol | 6.3.2.9 | - | -
rxn02286: UDP-N-acetylmuramate:L-alanine ligase (ADP-forming) | ATP + L-Alanine + UDP-MurNAc → ADP + Phosphate + H+ + UDP-N-acetylmuramoyl-L-alanine | cytosol | 6.3.2.8 | - | -